glycolysis II (from fructose 6-phosphate) in an organism or community that the file does not name
Subsystem of Leptolyngbya_sp.O-77 (paromita98/RECONSTRUCTION-OF-GENOME-SCALE-METABOLIC-MODEL), a genome-scale metabolic model of an organism or community that the file does not name. It holds 39 reactions and 15 genes.

- 2-Phospho-D-glycerate <-> H2O + Phosphoenolpyruvate in the cytosol. 2-phospho-D-glycerate hydro-lyase (phosphoenolpyruvate-forming) (EC 4.2.1.11), encoded by NZ_AP017367_1_1406654_1407637.
- H+ + ADP + Phosphoenolpyruvate -> Pyruvate + ATP in the cytosol. ATP:pyruvate 2-O-phosphotransferase (EC 2.7.1.40), encoded by NZ_AP017367_1_1684548_1682818 or NZ_AP017367_1_5405587_5404190.
- H2O + Pyruvate + ATP -> Phosphate + 3 H+ + AMP + Phosphoenolpyruvate in the cytosol. ATP:pyruvate,water phosphotransferase (EC 2.7.9.2), encoded by NZ_AP017367_1_1410730_1413174 or NZ_AP017367_1_4639656_4637257.
- H+ + Phosphoenolpyruvate + GDP -> Pyruvate + GTP in the cytosol. GTP:pyruvate 2-O-phosphotransferase (EC 2.7.1.40), encoded by NZ_AP017367_1_1684548_1682818 or NZ_AP017367_1_5405587_5404190.
- H+ + Phosphoenolpyruvate + CDP -> Pyruvate + CTP in the cytosol. CTP:pyruvate 2-O-phosphotransferase (EC 2.7.1.40), encoded by NZ_AP017367_1_1684548_1682818 or NZ_AP017367_1_5405587_5404190.
- CTP + D-fructose-6-phosphate -> H+ + CDP + D-fructose-1,6-bisphosphate in the cytosol. CTP:D-fructose-6-phosphate 1-phosphotransferase (EC 2.7.1.11), no gene assigned.
- H2O + D-fructose-1,6-bisphosphate -> Phosphate + D-fructose-6-phosphate in the cytosol. D-Fructose-1,6-bisphosphate 1-phosphohydrolase (EC 3.1.3.11), encoded by NZ_AP017367_1_2869988_2868990 or NZ_AP017367_1_4187926_4188963.
- ATP + D-fructose-6-phosphate -> H+ + ADP + D-fructose-1,6-bisphosphate in the cytosol. ATP:D-fructose-6-phosphate 1-phosphotransferase (EC 2.7.1.11), no gene assigned.
- D-fructose-1,6-bisphosphate <-> Glycerone-phosphate + Glyceraldehyde3-phosphate in the cytosol. D-fructose-1,6-bisphosphate D-glyceraldehyde-3-phosphate-lyase (glycerone-phosphate-forming) (EC 4.1.2.13, 4.1.2.7), encoded by NZ_AP017367_1_614055_612979.
- Glyceraldehyde3-phosphate <-> Glycerone-phosphate in the cytosol. D-glyceraldehyde-3-phosphate aldose-ketose-isomerase (EC 5.3.1.1), encoded by NZ_AP017367_1_3207865_3208584.
- Sedoheptulose 1,7-bisphosphate <-> Glycerone-phosphate + D-Erythrose4-phosphate in the cytosol. Sedoheptulose 1,7-bisphosphate D-glyceraldehyde-3-phosphate-lyase (EC 4.1.2.13, 4.1.2.7), encoded by NZ_AP017367_1_614055_612979.
- D-fructose-1-phosphate <-> Glycerone-phosphate + D-Glyceraldehyde in the cytosol. D-Fructose 1-phosphate D-glyceraldehyde-3-phosphate-lyase (EC 4.1.2.13, 4.1.2.7), encoded by NZ_AP017367_1_614055_612979.
- 1,6-di-O-phosphonato-beta-D-fructofuranose <-> Glycerone-phosphate + Glyceraldehyde3-phosphate in the cytosol. beta-D-fructose-1,6-bisphosphate D-glyceraldehyde-3-phosphate-lyase (glycerone-phosphate-forming) (EC 4.1.2.13, 4.1.2.7), encoded by NZ_AP017367_1_614055_612979.
- Phosphate + NAD + Glyceraldehyde3-phosphate <-> H+ + NADH + 1,3-Bisphospho-D-glycerate in the cytosol. D-Glyceraldehyde-3-phosphate:NAD+ oxidoreductase(phosphorylating) (EC 1.2.1.12), encoded by NZ_AP017367_1_245737_246747 or NZ_AP017367_1_2917620_2918612 or NZ_AP017367_1_4434917_4433934.
- 3-Phosphoglycerate + ATP <-> ADP + 1,3-Bisphospho-D-glycerate in the cytosol. ATP:3-phospho-D-glycerate 1-phosphotransferase (EC 2.7.2.3), encoded by NZ_AP017367_1_3010563_3011777.
- UTP + D-fructose-6-phosphate -> H+ + UDP + D-fructose-1,6-bisphosphate in the cytosol. UTP:D-fructose-6-phosphate 1-phosphotransferase (EC 2.7.1.11), no gene assigned.
- ITP + D-fructose-6-phosphate -> H+ + IDP + D-fructose-1,6-bisphosphate in the cytosol. ITP:D-fructose-6-phosphate 1-phosphotransferase (EC 2.7.1.11), no gene assigned.
- H+ + Phosphoenolpyruvate + IDP -> Pyruvate + ITP in the cytosol. ITP:pyruvate 2-O-phosphotransferase (EC 2.7.1.40), encoded by NZ_AP017367_1_1684548_1682818 or NZ_AP017367_1_5405587_5404190.
- ITP + Sedoheptulose7-phosphate -> H+ + IDP + Sedoheptulose 1,7-bisphosphate in the cytosol. ITP:Sedoheptulose 7-phosphate 1-phosphotransferase (EC 2.7.1.11), no gene assigned.
- ITP + D-Tagatose 6-phosphate -> H+ + IDP + D-Tagatose 1,6-biphosphate in the cytosol. ITP:D-Tagatose 6-phosphate 1-phosphotransferase (EC 2.7.1.11), no gene assigned.
- ITP + 6-O-phosphonato-beta-D-fructofuranose -> H+ + IDP + 1,6-di-O-phosphonato-beta-D-fructofuranose in the cytosol. ITP:D-fructose-6-phosphate 1-phosphotransferase (EC 2.7.1.11), no gene assigned.
- H2O + 1,6-di-O-phosphonato-beta-D-fructofuranose -> Phosphate + 6-O-phosphonato-beta-D-fructofuranose in the cytosol. beta-D-Fructose 1,6-bisphosphate 1-phosphohydrolase (EC 3.1.3.11), encoded by NZ_AP017367_1_2869988_2868990 or NZ_AP017367_1_4187926_4188963.
- CTP + 6-O-phosphonato-beta-D-fructofuranose -> H+ + CDP + 1,6-di-O-phosphonato-beta-D-fructofuranose in the cytosol. CTP:D-fructose-6-phosphate 1-phosphotransferase (EC 2.7.1.11), no gene assigned.
- H2O + 1,6-di-O-phosphonato-beta-D-fructofuranose -> Phosphate + D-fructose-6-phosphate in the cytosol. Fructose-bisphosphatase (EC 3.1.3.11), encoded by NZ_AP017367_1_2869988_2868990 or NZ_AP017367_1_4187926_4188963.
- UTP + 6-O-phosphonato-beta-D-fructofuranose -> H+ + UDP + 1,6-di-O-phosphonato-beta-D-fructofuranose in the cytosol. UTP:D-fructose-6-phosphate 1-phosphotransferase (EC 2.7.1.11), no gene assigned.
- ATP + 6-O-phosphonato-beta-D-fructofuranose -> H+ + ADP + 1,6-di-O-phosphonato-beta-D-fructofuranose in the cytosol. ATP:D-fructose-6-phosphate 1-phosphotransferase (EC 2.7.1.11), no gene assigned.
- CTP + Sedoheptulose7-phosphate -> H+ + CDP + Sedoheptulose 1,7-bisphosphate in the cytosol. CTP:Sedoheptulose 7-phosphate 1-phosphotransferase (EC 2.7.1.11), no gene assigned.
- CTP + D-Tagatose 6-phosphate -> H+ + CDP + D-Tagatose 1,6-biphosphate in the cytosol. CTP:D-Tagatose 6-phosphate 1-phosphotransferase (EC 2.7.1.11), no gene assigned.
- H+ + UDP + Phosphoenolpyruvate -> Pyruvate + UTP in the cytosol. UTP:pyruvate 2-O-phosphotransferase (EC 2.7.1.40), encoded by NZ_AP017367_1_1684548_1682818 or NZ_AP017367_1_5405587_5404190.
- UTP + Sedoheptulose7-phosphate -> H+ + UDP + Sedoheptulose 1,7-bisphosphate in the cytosol. UTP:Sedoheptulose 7-phosphate 1-phosphotransferase (EC 2.7.1.11), no gene assigned.
- UTP + D-Tagatose 6-phosphate -> H+ + UDP + D-Tagatose 1,6-biphosphate in the cytosol. UTP:D-Tagatose 6-phosphate 1-phosphotransferase (EC 2.7.1.11), no gene assigned.
- H+ + Phosphoenolpyruvate + dADP -> Pyruvate + dATP in the cytosol. dATP:pyruvate 2-O-phosphotransferase (EC 2.7.1.40), encoded by NZ_AP017367_1_1684548_1682818 or NZ_AP017367_1_5405587_5404190.
- H+ + Phosphoenolpyruvate + dGDP -> Pyruvate + dGTP in the cytosol. dGTP:pyruvate 2-O-phosphotransferase (EC 2.7.1.40), encoded by NZ_AP017367_1_1684548_1682818 or NZ_AP017367_1_5405587_5404190.
- H+ + Phosphoenolpyruvate + NDP -> Pyruvate + NTP in the cytosol. NTP:pyruvate O2-phosphotransferase (EC 2.7.1.40), encoded by NZ_AP017367_1_1684548_1682818 or NZ_AP017367_1_5405587_5404190.
- H2O + DPG -> Phosphate + 2 H+ + 3-Phosphoglycerate in the cytosol. 2,3-bisphospho-D-glycerate 2-phosphohydrolase (EC 5.4.2.11, 3.1.3.13), encoded by NZ_AP017367_1_5404072_5403413.
- 2-Phospho-D-glycerate <-> 3-Phosphoglycerate in the cytosol. 2-Phospho-D-glycerate 2,3-phosphomutase (EC 5.4.2.12), encoded by NZ_AP017367_1_1991916_1990384 or NZ_AP017367_1_5404072_5403413.
- ATP + Sedoheptulose7-phosphate -> H+ + ADP + Sedoheptulose 1,7-bisphosphate in the cytosol. ATP:Sedoheptulose 7-phosphate 1-phosphotransferase (EC 2.7.1.11), no gene assigned.
- ATP + D-Tagatose 6-phosphate -> H+ + ADP + D-Tagatose 1,6-biphosphate in the cytosol. ATP:D-tagatose-6-phosphate 1-phosphotransferase (EC 2.7.1.11), no gene assigned.
- 3-Phospho-D-erythronate <-> H2O + Phosphoenol-4-deoxy-3-tetrulosonate in the cytosol. 3-Phospho-D-erythronate hydro-lyase (EC 4.2.1.11), encoded by NZ_AP017367_1_1406654_1407637.